# Cardiolipin Biosynthesis CL(13:0/i-18:0/i-19:0/23:0) (SMP0198511)

Organism: Homo sapiens
Category: Metabolite Pathway / Metabolic

## Description
Cardiolipin (CL) is an important component of the inner mitochondrial membrane where it constitutes about 20% of the total lipid composition. It is essential for the optimal function of numerous enzymes that are involved in mitochondrial energy metabolism (Wikipedia). Cardiolipin biosynthesis occurs mainly in the mitochondria, but there also exists an alternative synthesis route for CDP-diacylglycerol that takes place in the endoplasmic reticulum. This second route may supplement this pathway. All membrane-localized enzymes are coloured dark green in the image. First, dihydroxyacetone phosphate (or glycerone phosphate) from glycolysis is used by the cytosolic enzyme glycerol-3-phosphate dehydrogenase [NAD(+)] to synthesize sn-glycerol 3-phosphate. Second, the mitochondrial outer membrane enzyme glycerol-3-phosphate acyltransferase esterifies an acyl-group to the sn-1 position of sn-glycerol 3-phosphate to form 1-acyl-sn-glycerol 3-phosphate (lysophosphatidic acid or LPA). Third, the enzyme 1-acyl-sn-glycerol-3-phosphate acyltransferase converts LPA into phosphatidic acid (PA or 1,2-diacyl-sn-glycerol 3-phosphate) by esterifying an acyl-group to the sn-2 position of the glycerol backbone. PA is then transferred to the inner mitochondrial membrane to continue cardiolipin synthesis. Fourth, magnesium-dependent phosphatidate cytidylyltransferase catalyzes the conversion of PA into CDP-diacylglycerol. Fifth, CDP-diacylglycerol--glycerol-3-phosphate 3-phosphatidyltransferase synthesizes phosphatidylglycerophosphate (PGP). Sixth, phosphatidylglycerophosphatase and protein-tyrosine phosphatase dephosphorylates PGP to form phosphatidylglycerol (PG). Last, cardiolipin synthase catalyzes the synthesis of cardiolipin by transferring a phosphatidyl group from a second CDP-diacylglycerol to PG. It requires a divalent metal cation cofactor.

## References
PMID 16678169, PMID 21173190, PMID 22409430, PMID 18238778, PMID 24549054, PMID 7772607, PMID 14702039, PMID 17974005